Cardiolipin Biosynthesis CL(10:0/15:0/i-17:0/i-24:0) (SMP0178070)

Organism: Homo sapiens
Category: Metabolic

Description:
Cardiolipin (CL) is an important component of the inner mitochondrial membrane where it constitutes about 20% of the total lipid composition. It is essential for the optimal function of numerous enzymes that are involved in mitochondrial energy metabolism (Wikipedia). Cardiolipin biosynthesis occurs mainly in the mitochondria, but there also exists an alternative synthesis route for CDP-diacylglycerol that takes place in the endoplasmic reticulum. This second route may supplement this pathway. All membrane-localized enzymes are coloured dark green in the image. First, dihydroxyacetone phosphate (or glycerone phosphate) from glycolysis is used by the cytosolic enzyme glycerol-3-phosphate dehydrogenase [NAD(+)] to synthesize sn-glycerol 3-phosphate. Second, the mitochondrial outer membrane enzyme glycerol-3-phosphate acyltransferase esterifies an acyl-group to the sn-1 position of sn-glycerol 3-phosphate to form 1-acyl-sn-glycerol 3-phosphate (lysophosphatidic acid or LPA). Third, the enzyme 1-acyl-sn-glycerol-3-phosphate acyltransferase converts LPA into phosphatidic acid (PA or 1,2-diacyl-sn-glycerol 3-phosphate) by esterifying an acyl-group to the sn-2 position of the glycerol backbone. PA is then transferred to the inner mitochondrial membrane to continue cardiolipin synthesis. Fourth, magnesium-dependent phosphatidate cytidylyltransferase catalyzes the conversion of PA into CDP-diacylglycerol. Fifth, CDP-diacylglycerol--glycerol-3-phosphate 3-phosphatidyltransferase synthesizes phosphatidylglycerophosphate (PGP). Sixth, phosphatidylglycerophosphatase and protein-tyrosine phosphatase dephosphorylates PGP to form phosphatidylglycerol (PG). Last, cardiolipin synthase catalyzes the synthesis of cardiolipin by transferring a phosphatidyl group from a second CDP-diacylglycerol to PG. It requires a divalent metal cation cofactor.

Proteins:
Glycerol-3-phosphate dehydrogenase [NAD(+)], cytoplasmic (GPD1, P21695); 1-Acyl-sn-glycerol-3-phosphate acyltransferase epsilon (AGPAT5, Q9NUQ2); Phosphatidate cytidylyltransferase 2 (CDS2, O95674); CDP-diacylglycerol--glycerol-3-phosphate 3-phosphatidyltransferase, mitochondrial (PGS1, Q32NB8); Phosphatidylglycerophosphatase and protein-tyrosine phosphatase 1 (PTPMT1, Q8WUK0); Cardiolipin synthase (CRLS1, Q9UJA2)

Metabolites:
CDP-DG(10:0/15:0); CDP-DG(i-17:0/i-24:0); Cytidine monophosphate; Cytidine triphosphate; Decanoyl-CoA; Dihydroxyacetone phosphate; Glycerol 3-phosphate; LysoPA(10:0/0:0); NAD; NADH; PA(10:0/15:0); Pentadecanoyl-CoA; PG(16:0/16:0); PGP(10:0/15:0)

Reactions among these elements:
1. Dihydroxyacetone phosphate + NADH => Glycerol 3-phosphate + NAD; enzyme: Glycerol-3-phosphate dehydrogenase [NAD(+)], cytoplasmic (GPD1)
2. Decanoyl-CoA + Glycerol 3-phosphate => Coenzyme A + LysoPA(10:0/0:0); enzyme: Glycerol-3-phosphate acyltransferase (GPAM), glycerol-3-phosphate acyltransferase
3. LysoPA(10:0/0:0) + Pentadecanoyl-CoA => Coenzyme A + PA(10:0/15:0); enzyme: 1-Acyl-sn-glycerol-3-phosphate acyltransferase epsilon

References:
PMID 16678169, PMID 21173190, PMID 22409430, PMID 18238778, PMID 24549054, PMID 7772607, PMID 14702039, PMID 17974005